Galactose metabolism - Vibrio cholerae O1 LMA3984-4
KEGG pathway vcl00052
Organism: Vibrio cholerae O1 LMA3984-4 (Prokaryotes > Bacteria > other Gammaproteobacteria > Vibrio)
Genes are placed on KEGG's reference pathway by orthology. The organism may not use every step.
Class: Metabolism > Carbohydrate metabolism

## Galactose degradation, Leloir pathway, galactose => alpha-D-glucose-1P (module M00632, complete in this genome)
1) D-Galactose <=> alpha-D-Galactose (R10619, EC 5.1.3.3). Catalysed by aldose 1-epimerase: VCLMA_A1385.
2) alpha-D-Galactose => alpha-D-Galactose 1-phosphate. ATP + alpha-D-Galactose <=> ADP + alpha-D-Galactose 1-phosphate (R01092, EC 2.7.1.6). Catalysed by galactokinase: VCLMA_A1386.
3) alpha-D-Galactose 1-phosphate + UDP-glucose <=> UDP-alpha-D-galactose + D-Glucose 1-phosphate. UDP-glucose + alpha-D-Galactose 1-phosphate <=> D-Glucose 1-phosphate + UDP-alpha-D-galactose (R00955, EC 2.7.7.12). Catalysed by UDPglucose--hexose-1-phosphate uridylyltransferase: VCLMA_A1387.
4) UDP-alpha-D-galactose <=> UDP-glucose. UDP-glucose <=> UDP-alpha-D-galactose (R00291, EC 5.1.3.2). Catalysed by UDP-glucose 4-epimerase: VCLMA_B0555.

## Further reactions
  D-Tagatose 6-phosphate <=> D-Tagatose 1,6-bisphosphate. D-Tagatose 6-phosphate + ATP <=> D-Tagatose 1,6-bisphosphate + ADP (R03236, EC 2.7.1.11). Catalysed by 6-phosphofructokinase 1: VCLMA_A2379.
  D-Tagatose 6-phosphate <=> D-Tagatose 1,6-bisphosphate. CTP + D-Tagatose 6-phosphate <=> CDP + D-Tagatose 1,6-bisphosphate (R03237, EC 2.7.1.11). Catalysed by 6-phosphofructokinase 1: VCLMA_A2379.
  D-Tagatose 6-phosphate <=> D-Tagatose 1,6-bisphosphate. UTP + D-Tagatose 6-phosphate <=> UDP + D-Tagatose 1,6-bisphosphate (R03238, EC 2.7.1.11). Catalysed by 6-phosphofructokinase 1: VCLMA_A2379.
  D-Tagatose 6-phosphate <=> D-Tagatose 1,6-bisphosphate. ITP + D-Tagatose 6-phosphate <=> IDP + D-Tagatose 1,6-bisphosphate (R03239, EC 2.7.1.11). Catalysed by 6-phosphofructokinase 1: VCLMA_A2379.
  Lactose => alpha-D-Glucose + D-Galactose. Lactose + H2O <=> alpha-D-Glucose + D-Galactose (R01678, EC 3.2.1.23). Catalysed by beta-galactosidase: VCLMA_A2049.
  Galactan => D-Galactose. Galactan + H2O <=> D-Galactose + Galactan (R01105, EC 3.2.1.23). Catalysed by beta-galactosidase: VCLMA_A2049.
  alpha-D-Galactosyl-(1->3)-1D-myo-inositol <=> D-Galactose + myo-Inositol. alpha-D-Galactosyl-(1->3)-1D-myo-inositol + H2O <=> myo-Inositol + D-Galactose (R01194, EC 3.2.1.22). Catalysed by alpha-galactosidase: VCLMA_A1479.
  Raffinose => Sucrose. Raffinose + H2O <=> D-Galactose + Sucrose (R01103, EC 3.2.1.22). Catalysed by alpha-galactosidase: VCLMA_A1479.
  Sucrose => D-Glucose + D-Fructose. Sucrose + H2O <=> D-Fructose + D-Glucose (R00801, EC 3.2.1.26). Catalysed by beta-fructofuranosidase: VCLMA_B0445.
  Raffinose => Melibiose. Raffinose + H2O <=> Melibiose + D-Fructose (R02410, EC 3.2.1.26). Catalysed by beta-fructofuranosidase: VCLMA_B0445.
  Melibiose => D-Galactose + D-Glucose. Melibiose + H2O <=> D-Galactose + D-Glucose (R01101, EC 3.2.1.22). Catalysed by alpha-galactosidase: VCLMA_A1479.
  Stachyose => D-Galactose + Raffinose. Stachyose + H2O <=> Raffinose + D-Galactose (R03634, EC 3.2.1.22). Catalysed by alpha-galactosidase: VCLMA_A1479.
  Stachyose => D-Gal alpha 1->6D-Gal alpha 1->6D-Glucose. Stachyose + H2O <=> D-Gal alpha 1->6D-Gal alpha 1->6D-Glucose + D-Fructose (R03635, EC 3.2.1.26). Catalysed by beta-fructofuranosidase: VCLMA_B0445.
  D-Gal alpha 1->6D-Gal alpha 1->6D-Glucose => Melibiose + D-Galactose. D-Gal alpha 1->6D-Gal alpha 1->6D-Glucose + H2O <=> D-Galactose + Melibiose (R05549, EC 3.2.1.22). Catalysed by alpha-galactosidase: VCLMA_A1479.
  D-Glucose 1-phosphate <=> UDP-glucose. UTP + D-Glucose 1-phosphate <=> Diphosphate + UDP-glucose (R00289, EC 2.7.7.9). Catalysed by UTP--glucose-1-phosphate uridylyltransferase: VCLMA_A0353.
  D-Glucose 1-phosphate <=> alpha-D-Glucose 6-phosphate (R00959, EC 5.4.2.2). Catalysed by phosphoglucomutase: VCLMA_A1831.
  3-beta-D-Galactosyl-sn-glycerol <=> Glycerol + D-Galactose. 3-beta-D-Galactosyl-sn-glycerol + H2O <=> D-Galactose + Glycerol (R01104, EC 3.2.1.22). Catalysed by alpha-galactosidase: VCLMA_A1479.
  Epimelibiose <=> D-Mannose + D-Galactose. Epimelibiose + H2O <=> D-Mannose + D-Galactose (R01329, EC 3.2.1.22). Catalysed by alpha-galactosidase: VCLMA_A1479.
  Melibiitol <=> D-Sorbitol + D-Galactose. Melibiitol + H2O <=> D-Sorbitol + D-Galactose (R02926, EC 3.2.1.22). Catalysed by alpha-galactosidase: VCLMA_A1479.

## Compounds on the reference map, across all species
UDP-glucose; D-Glucose; UDP-alpha-D-galactose; D-Fructose 6-phosphate; Sucrose; D-Fructose; D-Glucose 1-phosphate; Glycerone phosphate; Glycerol; D-Glyceraldehyde 3-phosphate; D-Galactose; myo-Inositol; D-Mannose; Lactose; alpha-D-Glucose; alpha-D-Galactose 1-phosphate; Raffinose; D-Glyceraldehyde; alpha-D-Glucose 6-phosphate; D-Sorbitol; D-Tagatose; D-Galactonate; alpha-D-Galactose; D-Tagatose 6-phosphate; D-Galactose 6-phosphate; N-Acetyl-D-galactosamine; 2-Dehydro-3-deoxy-D-galactonate; alpha-D-Galactosyl-(1->3)-1D-myo-inositol; 2-Dehydro-3-deoxy-6-phospho-D-galactonate; Stachyose; Galactitol; D-Galactosamine; D-Galactono-1,5-lactone; D-Galactono-1,4-lactone; UDP-alpha-D-galactofuranose; D-Tagatose 1,6-bisphosphate; Lactose 6'-phosphate; Melibiitol; Epimelibiose; 3-beta-D-Galactosyl-sn-glycerol; Melibiose; D-Gal alpha 1->6D-Gal alpha 1->6D-Glucose; Galactan; Galactitol 1-phosphate; N-Acetyl-D-galactosamine 6-phosphate; D-Galactosamine 6-phosphate

## Modules complete in this genome
  Galactose degradation, Leloir pathway, galactose => alpha-D-glucose-1P (M00632)
  UDP-Gal biosynthesis, Gal => UDP-Gal (M00554)

## Related pathways
  Glycolysis / Gluconeogenesis; Pentose phosphate pathway; Pentose and glucuronate interconversions; Fructose and mannose metabolism; Amino sugar and nucleotide sugar metabolism
